Terpenoid backbone biosynthesis in Saccharomyces cerevisiae S288C
Subsystem of Model Exported from COBRA Toolbox (hongzhonglu/yeast_GEM_multi_omics_analysis), a genome-scale metabolic model of Saccharomyces cerevisiae S288C. It holds 26 reactions and 12 genes.

1. cis-prenyltransferase step 01
   farnesyl diphosphate + isopentenyl diphosphate => diphosphate + geranylgeranyl diphosphate  (cytoplasm)
   Genes: RER2 or SRT1

2. cis-prenyltransferase step 03
   isopentenyl diphosphate + pentaprenyl diphosphate => diphosphate + hexaprenyl diphosphate  (cytoplasm)
   Genes: RER2 or SRT1

3. cis-prenyltransferase step 04
   hexaprenyl diphosphate + isopentenyl diphosphate => diphosphate + heptaprenyl diphosphate  (cytoplasm)
   Genes: RER2 or SRT1

4. cis-prenyltransferase step 05
   heptaprenyl diphosphate + isopentenyl diphosphate => diphosphate + octaprenyl diphosphate  (cytoplasm)
   Genes: RER2 or SRT1

5. cis-prenyltransferase step 06
   isopentenyl diphosphate + octaprenyl diphosphate => diphosphate + nonaprenyl diphosphate  (cytoplasm)
   Genes: RER2 or SRT1

6. cis-prenyltransferase step 07
   isopentenyl diphosphate + nonaprenyl diphosphate => decaprenyl diphosphate + diphosphate  (cytoplasm)
   Genes: RER2 or SRT1

7. cis-prenyltransferase step 08
   decaprenyl diphosphate + isopentenyl diphosphate => diphosphate + undecaprenyl diphosphate  (cytoplasm)
   Genes: RER2 or SRT1

8. cis-prenyltransferase step 09
   isopentenyl diphosphate + undecaprenyl diphosphate => diphosphate + dodecaprenyl diphosphate  (cytoplasm)
   Genes: RER2 or SRT1

9. cis-prenyltransferase step 10
   dodecaprenyl diphosphate + isopentenyl diphosphate => diphosphate + tridecaprenyl diphosphate  (cytoplasm)
   Genes: RER2 or SRT1

10. cis-prenyltransferase step 11
   isopentenyl diphosphate + tridecaprenyl diphosphate => diphosphate + tetradecaprenyl diphosphate  (cytoplasm)
   Genes: RER2 or SRT1

11. cis-prenyltransferase step 12
   isopentenyl diphosphate + tetradecaprenyl diphosphate => diphosphate + pentadecaprenyl diphosphate  (cytoplasm)
   Genes: RER2 or SRT1

12. cis-prenyltransferase step 13
   isopentenyl diphosphate + pentadecaprenyl diphosphate => diphosphate + hexadecaprenyl diphosphate  (cytoplasm)
   Genes: RER2 or SRT1

13. hydroxymethylglutaryl CoA synthase
   acetoacetyl-CoA + acetyl-CoA + H2O => 3-hydroxy-3-methylglutaryl-CoA + CoA + H+  (cytoplasm)
   Genes: ERG13
   Note: alternative MetaNetX ID MNXR100660 (PR #220)

14. hydroxymethylglutaryl CoA reductase
   3-hydroxy-3-methylglutaryl-CoA + 2 H+ + 2 NADPH => (R)-mevalonate + CoA + 2 NADP(+)  (cytoplasm)
   Genes: HMG2 or HMG1
   Note: alternative MetaNetX ID MNXR100659 (PR #220)

15. mevalonate kinase (atp)
   (R)-mevalonate + ATP => (R)-5-phosphomevalonic acid + ADP + H+  (cytoplasm)
   Genes: ERG12

16. phosphomevalonate kinase
   (R)-5-phosphomevalonic acid + ATP => (R)-5-diphosphomevalonic acid + ADP  (cytoplasm)
   Genes: ERG8

17. mevalonate pyrophoshate decarboxylase
   (R)-5-diphosphomevalonic acid + ATP => ADP + CO2 + isopentenyl diphosphate + phosphate  (cytoplasm)
   Genes: MVD1

18. dimethylallyltranstransferase
   isopentenyl diphosphate + prenyl diphosphate(3-) => diphosphate + geranyl diphosphate  (cytoplasm)
   Genes: ERG20

19. geranyltranstransferase
   geranyl diphosphate + isopentenyl diphosphate => farnesyl diphosphate + diphosphate  (cytoplasm)
   Genes: ERG20

20. isopentenyl-diphosphate D-isomerase
   isopentenyl diphosphate <=> prenyl diphosphate(3-)  (cytoplasm)
   Genes: IDI1

21. mevalonate kinase (ctp)
   (R)-mevalonate + CTP => (R)-5-phosphomevalonic acid + CDP + H+  (cytoplasm)
   Genes: ERG12

22. mevalonate kinase (gtp)
   (R)-mevalonate + GTP => (R)-5-phosphomevalonic acid + GDP + H+  (cytoplasm)
   Genes: ERG12

23. mevalonate kinase (UTP)
   (R)-mevalonate + UTP => (R)-5-phosphomevalonic acid + H+ + UDP  (cytoplasm)
   Genes: ERG12

24. hydroxymethylglutaryl CoA synthase
   acetoacetyl-CoA + acetyl-CoA + H2O => 3-hydroxy-3-methylglutaryl-CoA + CoA + H+  (cytoplasm)
   Genes: ERG13

25. trans-pentaprenyltranstransferase
   isopentenyl diphosphate + pentaprenyl diphosphate => diphosphate + hexaprenyl diphosphate  (cytoplasm)
   Genes: COQ1

26. S-Adenosyl-L-methionine:protein-C-terminal-S-farnesyl-L-cysteine O-methyltransferase
   S-adenosyl-L-methionine + Protein C-terminal S-farnesyl-L-cysteine <=> S-adenosyl-L-homocysteine + Protein C-terminal S-farnesyl-L-cysteine methyl ester  (cytoplasm)
   Genes: STE14
   Note: added after new annotation (PR #142)

Genes: RER2, SRT1, ERG20, HMG2, HMG1, ERG13, IDI1, ERG12, MVD1, ERG8, COQ1, STE14